# De Novo Triacylglycerol Biosynthesis TG(20:2(11Z,14Z)/16:0/20:3(8Z,11Z,14Z)) (SMP0034547, PW035449)

Organism: Homo sapiens
Category: Metabolite Pathway / Metabolic

## Description
A triglyceride (TG, triacylglycerol, TAG, or triacylglyceride) is an ester derived from glycerol and three fatty acids. Triglycerides are the main constituents of body fat in humans and other animals, as well as vegetable fat. They are also present in the blood to enable the bidirectional transference of adipose fat and blood glucose from the liver, and are a major component of human skin oils. (Wikipedia) De novo biosynthesis of triglycerides is also known as the phosphatidic acid pathway, and it is mainly associated with the liver and adipose tissue. All membrane-localized enzymes are coloured dark green in the image. First, dihydroxyacetone phosphate (or glycerone phosphate) from glycolysis is used by the cytosolic enzyme glycerol-3-phosphate dehydrogenase [NAD(+)] to synthesize sn-glycerol 3-phosphate. Second, the mitochondrial outer membrane enzyme glycerol-3-phosphate acyltransferase esterifies an acyl-group to the sn-1 position of sn-glycerol 3-phosphate to form 1-acyl-sn-glycerol 3-phosphate (lysophosphatidic acid or LPA). The next three steps are localized to the endoplasmic reticulum membrane. The enzyme 1-acyl-sn-glycerol-3-phosphate acyltransferase converts LPA into phosphatidic acid (1,2-diacyl-sn-glycerol 3-phosphate) by esterifying an acyl-group to the sn-2 position of the glycerol backbone. Next, magnesium-dependent phosphatidate phosphatase catalyzes the conversion of phosphatidic acid into diacylglycerol. Last, the enzyme diacylglycerol O-acyltransferase synthesizes triacylglycerol from diacylglycerol and a fatty acyl-CoA.

## Proteins
Glycerol-3-phosphate acyltransferase 1, mitochondrial (GPAM, Q9HCL2); Glycerol-3-phosphate dehydrogenase [NAD(+)], cytoplasmic (GPD1, P21695); 1-acyl-sn-glycerol-3-phosphate acyltransferase alpha (AGPAT1, Q99943); Diacylglycerol O-acyltransferase 1 (DGAT1, O75907); Phosphatidate phosphatase LPIN1 (LPIN1, Q14693)

## Metabolites
Coenzyme A; DG(20:2(11Z,14Z)/16:0/0:0); Dihomo-gamma-Linolenoyl-CoA; Dihydroxyacetone phosphate; Eicosadienoyl-CoA; Glycerol 3-phosphate; Hydrogen Ion; LPA(20:2(11Z,14Z)/0:0); NAD; NADH; PA(20:2(11Z,14Z)/16:0); Palmityl-CoA; Phosphate; TG(20:2(11Z,14Z)/16:0/20:3(8Z,11Z,14Z)); Water

## Steps
1. NADH + Dihydroxyacetone phosphate + Hydrogen Ion => NAD + Glycerol 3-phosphate; catalyst: Glycerol-3-phosphate dehydrogenase [NAD(+)], cytoplasmic (GPD1)
2. Eicosadienoyl-CoA + Glycerol 3-phosphate => Coenzyme A + LPA(20:2(11Z,14Z)/0:0); catalyst: Glycerol-3-phosphate acyltransferase 1, mitochondrial (GPAM)
3. Palmityl-CoA + LPA(20:2(11Z,14Z)/0:0) => Coenzyme A + PA(20:2(11Z,14Z)/16:0); catalyst: 1-acyl-sn-glycerol-3-phosphate acyltransferase alpha (AGPAT1)
4. Water + PA(20:2(11Z,14Z)/16:0) => DG(20:2(11Z,14Z)/16:0/0:0) + Phosphate; catalyst: Phosphatidate phosphatase LPIN1 (LPIN1)
5. Dihomo-gamma-Linolenoyl-CoA + DG(20:2(11Z,14Z)/16:0/0:0) => Coenzyme A + TG(20:2(11Z,14Z)/16:0/20:3(8Z,11Z,14Z)); catalyst: Diacylglycerol O-acyltransferase 1 (DGAT1)

## Linked pathways
Glycolysis via Dihydroxyacetone phosphate

## References
PMID 18238778, PMID 21873652, PMID 16214399, PMID 8944226, PMID 24549054, PMID 7772607, PMID 14702039, PMID 17974005